One subsystem of AGORA2 Pseudomonas fluorescens WH6, a genome-scale metabolic model of Pseudomonas fluorescens WH6, version 2.01: 18 reactions and 32 genes.
Reactions are grouped by the subsystem they have in other AGORA2 strains.

- ATP + 5-Phospho-alpha-D-ribose 1-diphosphate -> Diphosphate + 1-(5-Phosphoribosyl)-ATP in the cytoplasm. ATP phosphoribosyltransferase (EC 2.4.2.17), encoded by PFWH6_RS04380 or (unknown gene and PFWH6_RS02655).
- H2O + 1-(5-Phosphoribosyl)-ATP -> H+ + Diphosphate + 1-(5-Phosphoribosyl)-AMP in the cytoplasm. phosphoribosyl-ATP pyrophosphatase (EC 3.6.1.31), encoded by PFWH6_RS01910 and PFWH6_RS01915.
- H2O + 1-(5-Phosphoribosyl)-AMP -> 1-(5-Phosphoribosyl)-5-[(5-phosphoribosylamino)methylideneamino]imidazole-4-carboxamide in the cytoplasm. phosphoribosyl-AMP cyclohydrolase (EC 3.5.4.19), encoded by PFWH6_RS01915 and PFWH6_RS01910.
- 1-(5-Phosphoribosyl)-5-[(5-phosphoribosylamino)methylideneamino]imidazole-4-carboxamide <-> 5-[(5-phospho-1-deoxyribulos-1-ylamino)methylideneamino]-1-(5-phosphoribosyl)imidazole-4-carboxamide in the cytoplasm. 1-(5-phosphoribosyl)-5-[(5-phosphoribosylamino)methylideneamino)imidazole-4-carboxamide isomerase (EC 5.3.1.16), encoded by PFWH6_RS01620.
- L-glutamine + 5-[(5-phospho-1-deoxyribulos-1-ylamino)methylideneamino]-1-(5-phosphoribosyl)imidazole-4-carboxamide -> 5-Amino-1-(5-Phospho-D-ribosyl)imidazole-4-carboxamide + D-erythro-1-(Imidazol-4-yl)glycerol 3-phosphate + L-glutamate + H+ in the cytoplasm. Imidazole-glycerol-3-phosphate synthase (EC 2.4.2.-), encoded by PFWH6_RS01625 and PFWH6_RS01610.
- D-erythro-1-(Imidazol-4-yl)glycerol 3-phosphate -> H2O + 3-(Imidazol-4-yl)-2-oxopropyl phosphate in the cytoplasm. imidazoleglycerol-phosphate dehydratase (EC 4.2.1.19), encoded by PFWH6_RS01605.
- 2-Oxoglutarate + L-Histidinol phosphate <-> L-glutamate + 3-(Imidazol-4-yl)-2-oxopropyl phosphate in the cytoplasm. Histidinol-phosphate aminotransferase (EC 2.6.1.9), encoded by PFWH6_RS07770 and PFWH6_RS04390.
- H2O + N-Formyl-L-glutamate <-> Formate + L-glutamate in the cytoplasm. Nforglu[c] amidohydrolase (EC 3.5.1.68), encoded by PFWH6_RS01830.
- H2O + L-Histidinol phosphate -> L-Histidinol + phosphate in the cytoplasm. histidinol-phosphatase (EC 3.1.3.15), encoded by PFWH6_RS00040.
- L-Histidinol + NAD+ <-> H+ + L-Histidinal + NADH in the cytoplasm. L-histidinol:NAD+ oxidoreductase, encoded by PFWH6_RS04385.
- H2O + L-Histidinal + NAD+ -> 2 H+ + L-histidine + NADH in the cytoplasm. L-histidinal:NAD+ oxidoreductase, encoded by PFWH6_RS04385.
- L-histidine -> Ammonium + Urocanate in the cytoplasm. Histidase (EC 4.3.1.3), encoded by PFWH6_RS01810 or PFWH6_RS01815.
- H2O + Urocanate -> 4-Imidazolone-5-propanoate in the cytoplasm. Urocanase (EC 4.2.1.49), encoded by PFWH6_RS01785.
- 4-Imidazolone-5-propanoate + H2O -> N-Formimidoyl-L-glutamate + H+ in the cytoplasm. Imidazolonepropionase (EC 3.5.2.7), encoded by PFWH6_RS01825.
- N-Formimidoyl-L-glutamate + H2O + H+ -> Formamide + L-glutamate in the cytoplasm. formimidoylglutamase (EC 3.5.3.8), no gene assigned.
- N-Formimidoyl-L-glutamate + H2O + H+ <-> N-Formyl-L-glutamate + Ammonium in the cytoplasm. N-Formimino-L-glutamate iminohydrolase (EC 3.5.3.8), encoded by PFWH6_RS01765.
- H2O + imidazole-4-acetaldehyde + NAD+ -> 2 H+ + imidazol-4-ylacetate + NADH in the cytoplasm. Imidazole Acetaldeyde Dehydrogenase (EC 1.2.1.3), encoded by PFWH6_RS08820 or PFWH6_RS14180 or PFWH6_RS27915 or PFWH6_RS18015 or PFWH6_RS08985 or PFWH6_RS10780 or PFWH6_RS08845 or PFWH6_RS25065 or PFWH6_RS10425 or PFWH6_RS13500 or PFWH6_RS08865 or PFWH6_RS26955.
- H2O + Indole-3-acetamide -> indole-3-acetate + Ammonium in the cytoplasm. iad[c] amidohydrolase (EC 3.5.1.4), encoded by PFWH6_RS25970 or PFWH6_RS23325.

Genes: PFWH6_RS04380, PFWH6_RS02655, PFWH6_RS01810, PFWH6_RS01815, PFWH6_RS04385, PFWH6_RS00040, PFWH6_RS07770, PFWH6_RS04390, PFWH6_RS01625, PFWH6_RS01610, PFWH6_RS01605, PFWH6_RS08820, PFWH6_RS14180, PFWH6_RS27915, PFWH6_RS18015, PFWH6_RS08985, PFWH6_RS10780, PFWH6_RS08845, PFWH6_RS25065, PFWH6_RS10425, PFWH6_RS13500, PFWH6_RS08865, PFWH6_RS26955, PFWH6_RS25970, PFWH6_RS23325, PFWH6_RS01825, PFWH6_RS01765, PFWH6_RS01830, PFWH6_RS01915, PFWH6_RS01910, PFWH6_RS01620, PFWH6_RS01785

Subsystem: Histidine metabolism